AGORA2 Escherichia coli KTE153: Squalene and cholesterol synthesis
Organism: Escherichia coli KTE153
4 reactions and 7 genes.

reaction | equation | compartment | EC | gene rule | PMID
Diphosphomevalonate Decarboxylase, Cytosol | (R)-5-Diphosphomevalonate + ATP => ADP + CO2 + Isopentenyl diphosphate + phosphate | cytosol | - | WP_000137653.1 | -
Isopentenyl-Diphosphate D-Isomerase | Isopentenyl diphosphate <=> Dimethylallyl diphosphate | cytosol | 5.3.3.2 | WKA_RS08650 or WP_001192799.1 | -
(2E,6E)-farnesyl-diphosphate diphosphate-lyase(alpha-farnesene-forming) | Farnesyl diphosphate <=> alpha-Farnesene + Diphosphate | cytosol | - | WP_001297933.1 or WKA_RS11055 | -
Mevalonate Kinase (ATP) Cytosol | ATP + (R)-mevalonate => (R)-5-phosphonatomevalonate(3-) + ADP + H+ | cytosol | - | WP_000559090.1 or WP_001219315.1 | -

Genes: WP_000137653.1, WP_001297933.1, WKA_RS11055, WKA_RS08650, WP_001192799.1, WP_000559090.1, WP_001219315.1